Nucleotides and nucleic acids in an organism or community that the file does not name
Subsystem of SRR9206184.asm1 (Gibbons-Lab/2021_microbiome_course_data), a genome-scale metabolic model of an organism or community that the file does not name. It holds 7 reactions and 3 genes.
The model file names no subsystems; reactions are grouped by the subsystem or pathway that their identifiers have in BiGG, VMH, KEGG or MetaCyc, so a group may be only a fragment of its pathway.

1. 3  nucleotidase  3  AMP, EC 3.1.3.6
   3 AMP + H2O <=> Adenosine + Phosphate  (cytosol)
   Genes: k141_2_146
   Rhea 27898, 27899; KEGG R01562; MetaNetX MNXR94935

2. 3  nucleotidase  3  UMP, EC 3.1.3.6
   3 UMP + H2O <=> Phosphate + Uridine  (cytosol)
   Genes: k141_2_146
   Rhea 27890, 27891; KEGG R01877; MetaNetX MNXR94932

3. 3  nucleotidase  3  cMP, EC 3.1.3.6
   3 CMP + H2O <=> Cytidine + Phosphate  (cytosol)
   Genes: k141_2_146
   Rhea 27894, 27895; KEGG R02370; MetaNetX MNXR94934

4. 3  nucleotidase  guanosine 3  phosphate, EC 3.1.3.6
   Guanosine 3 phosphate + H2O <=> Guanosine + Phosphate  (cytosol)
   Genes: k141_2_146
   Rhea 27862, 27863; KEGG R02148; MetaNetX MNXR94936

5. Deoxycytidine kinase, EC 2.7.1.145, 2.7.1.213, 2.7.1.74
   ATP + Deoxycytidine => ADP + DCMP + H+  (cytosol)
   Genes: k141_107_80
   Rhea 46040, 46041; KEGG R01666; MetaNetX MNXR95433

6. Phosphoribosylformylglycinamidine synthase, EC 6.3.5.3
   ATP + N2-Formyl-N1-(5-phospho-D-ribosyl)glycinamide + L-Glutamine + H2O => ADP + 2-(Formamido)-N1-(5-phospho-D-ribosyl)acetamidine + L-Glutamate + 2 H+ + Phosphate  (cytosol)
   Genes: k141_121_13
   Rhea 17129, 17130; MetaNetX MNXR138721

7. Uricase, EC 1.7.3.3
   2 H2O + O2 + Urate => Allantoin + CO2 + Hydrogen peroxide  (cytosol)
   Rhea 30651, 30652; MetaNetX MNXR105159

Genes: k141_2_146, k141_107_80, k141_121_13